Organism: Mus musculus
Category: Metabolic
Propagated by homology from PW019274

## Description
A triglyceride (TG, triacylglycerol, TAG, or triacylglyceride) is an ester derived from glycerol and three fatty acids. Triglycerides are the main constituents of body fat in humans and other animals, as well as vegetable fat. They are also present in the blood to enable the bidirectional transference of adipose fat and blood glucose from the liver, and are a major component of human skin oils. (Wikipedia) De novo biosynthesis of triglycerides is also known as the phosphatidic acid pathway, and it is mainly associated with the liver and adipose tissue. All membrane-localized enzymes are coloured dark green in the image. First, dihydroxyacetone phosphate (or glycerone phosphate) from glycolysis is used by the cytosolic enzyme glycerol-3-phosphate dehydrogenase [NAD(+)] to synthesize sn-glycerol 3-phosphate. Second, the mitochondrial outer membrane enzyme glycerol-3-phosphate acyltransferase esterifies an acyl-group to the sn-1 position of sn-glycerol 3-phosphate to form 1-acyl-sn-glycerol 3-phosphate (lysophosphatidic acid or LPA). The next three steps are localized to the endoplasmic reticulum membrane. The enzyme 1-acyl-sn-glycerol-3-phosphate acyltransferase converts LPA into phosphatidic acid (1,2-diacyl-sn-glycerol 3-phosphate) by esterifying an acyl-group to the sn-2 position of the glycerol backbone. Next, magnesium-dependent phosphatidate phosphatase catalyzes the conversion of phosphatidic acid into diacylglycerol. Last, the enzyme diacylglycerol O-acyltransferase synthesizes triacylglycerol from diacylglycerol and a fatty acyl-CoA.

## Reactions among these elements
1. Dihydroxyacetone phosphate + NADH => Glycerol 3-phosphate + NAD; enzyme: Glycerol-3-phosphate dehydrogenase [NAD(+)], cytoplasmic (Gpd1)
2. Stearoyl-CoA + Glycerol 3-phosphate => Coenzyme A + LysoPA(18:0/0:0); enzyme: Glycerol-3-phosphate acyltransferase (Gpam), glycerol-3-phosphate acyltransferase
3. LysoPA(18:0/0:0) + Myristoleoyl-CoA => Coenzyme A + PA(18:0/14:1(9Z)); enzyme: 1-Acyl-sn-glycerol-3-phosphate acyltransferase
4. PA(18:0/14:1(9Z)) + Water => DG(18:0/14:1(9Z)/0:0) + Phosphate; enzyme: Phosphatidate phosphatase
5. DG(18:0/14:1(9Z)/0:0) + Myristoleoyl-CoA => TG(18:0/14:1(9Z)/14:1(9Z)) + Coenzyme A; enzyme: Diacylglycerol O-acyltransferase

## Proteins
Glycerol-3-phosphate dehydrogenase [NAD(+)], cytoplasmic (Gpd1, P13707)

## Metabolites
Coenzyme A; DG(18:0/14:1(9Z)/0:0); Dihydroxyacetone phosphate; Glycerol 3-phosphate; Hydrogen Ion; LysoPA(18:0/0:0); Myristoleoyl-CoA; NAD; NADH; PA(18:0/14:1(9Z)); Phosphate; Stearoyl-CoA; TG(18:0/14:1(9Z)/14:1(9Z)); Water

Pathway: De Novo Triacylglycerol Biosynthesis TG(18:0/14:1(9Z)/14:1(9Z)) (PW134776)